# Alanine, aspartate and glutamate metabolism - Streptococcus pneumoniae A026 (serotype 19F)
KEGG pathway spnn00250
Organism: Streptococcus pneumoniae A026 (serotype 19F) (Prokaryotes > Bacteria > Bacilli > Streptococcus)
The steps and any description are KEGG's general ones. This genome's genes are matched to them by orthology.
Class: Metabolism > Amino acid metabolism

## Reactions
- L-Glutamate <=> Ammonia + 2-Oxoglutarate. L-Glutamate + NADP+ + H2O <=> 2-Oxoglutarate + Ammonia + NADPH + H+ (R00248, EC 1.4.1.4). Catalysed by glutamate dehydrogenase (NADP+): T308_04270.
- L-Glutamate => L-Glutamine. ATP + L-Glutamate + Ammonia <=> ADP + Orthophosphate + L-Glutamine (R00253, EC 6.3.1.2). Catalysed by glutamine synthetase: T308_02415.
- L-Glutamine => Ammonia + L-Glutamate. L-Glutamine + H2O <=> L-Glutamate + Ammonia (R00256, EC 6.3.5.5). Catalysed by carbamoyl-phosphate synthase large subunit: T308_04410; carbamoyl-phosphate synthase small subunit: T308_04405.
- L-Glutamine => Carbamoyl phosphate. 2 ATP + L-Glutamine + HCO3- + H2O <=> 2 ADP + Orthophosphate + L-Glutamate + Carbamoyl phosphate (R00575, EC 6.3.5.5). Catalysed by carbamoyl-phosphate synthase large subunit: T308_04410; carbamoyl-phosphate synthase small subunit: T308_04405.
- L-Glutamine => D-Glucosamine 6-phosphate. L-Glutamine + D-Fructose 6-phosphate <=> L-Glutamate + D-Glucosamine 6-phosphate (R00768, EC 2.6.1.16). Catalysed by glutamine---fructose-6-phosphate transaminase (isomerizing): T308_01300.
- L-Glutamine => 5-Phosphoribosylamine. 5-Phosphoribosylamine + Diphosphate + L-Glutamate <=> L-Glutamine + 5-Phospho-alpha-D-ribose 1-diphosphate + H2O (R01072, EC 2.4.2.14). Catalysed by amidophosphoribosyltransferase: T308_00165.
- L-Alanine <=> Pyruvate. L-Alanine + 2-Oxoglutarate <=> Pyruvate + L-Glutamate (R00258, EC 2.6.1.2). Catalysed by alanine-synthesizing transaminase: T308_09365.
- L-Aspartate => L-Asparagine. ATP + L-Aspartate + Ammonia <=> AMP + Diphosphate + L-Asparagine (R00483, EC 6.3.1.1). Catalysed by aspartate--ammonia ligase: T308_09250.
- L-Asparagine => L-Aspartate. L-Asparagine + H2O <=> L-Aspartate + Ammonia (R00485, EC 3.5.1.1). Catalysed by L-asparaginase: T308_09385.
- L-Asparagine => 2-Oxosuccinamate. L-Asparagine + 2-Oxo acid <=> 2-Oxosuccinamate + L-Amino acid (R01346, EC 2.6.1.14). Catalysed by asparagine---oxo-acid transaminase: T308_07020.
- L-Aspartate => N6-(1,2-Dicarboxyethyl)-AMP. GTP + IMP + L-Aspartate <=> GDP + Orthophosphate + N6-(1,2-Dicarboxyethyl)-AMP (R01135, EC 6.3.4.4). Catalysed by adenylosuccinate synthase: T308_00035.
- N6-(1,2-Dicarboxyethyl)-AMP => Fumarate. N6-(1,2-Dicarboxyethyl)-AMP <=> Fumarate + AMP (R01083, EC 4.3.2.2). Catalysed by adenylosuccinate lyase: T308_00215.
- L-Aspartate => N-Carbamoyl-L-aspartate. Carbamoyl phosphate + L-Aspartate <=> Orthophosphate + N-Carbamoyl-L-aspartate (R01397, EC 2.1.3.2). Catalysed by aspartate carbamoyltransferase catalytic subunit: T308_04400.
